Pentose phosphate pathway in Campylobacter gracilis RM3268
Subsystem of AGORA 1.03 Campylobacter gracilis RM3268, a genome-scale metabolic model of Campylobacter gracilis RM3268. It holds 8 reactions and 6 genes.

- Sedoheptulose 1,7-bisphosphate ⇌ Dihydroxyacetone phosphate + D-Erythrose 4-phosphate in the cytosol. Sedoheptulose 1,7-bisphosphate D-glyceraldehyde-3-phosphate-lyase (EC 4.1.2, 4.1.2.13), encoded by g.2260.peg.676.
- Glyceraldehyde 3-phosphate + Sedoheptulose 7-phosphate ⇌ D-Erythrose 4-phosphate + D-Fructose 6-phosphate in the cytosol. Transaldolase (EC 2.2.1.2), encoded by 553220.3.peg.332.
- D-Erythrose 4-phosphate + D-xylulose 5-phosphate(2-) ⇌ D-Fructose 6-phosphate + Glyceraldehyde 3-phosphate in the cytosol. Transketolase (EC 2.2.1.1), encoded by 553220.3.peg.537.
- alpha-D-Ribose 5-phosphate + D-xylulose 5-phosphate(2-) ⇌ Glyceraldehyde 3-phosphate + Sedoheptulose 7-phosphate in the cytosol. Transketolase (EC 2.2.1.1), encoded by 553220.3.peg.537.
- alpha-D-Ribose 1-phosphate ⇌ alpha-D-Ribose 5-phosphate in the cytosol. Phosphopentomutase (EC 5.4.2, 5.4.2.2, 5.4.2.7), no gene assigned.
- ATP + alpha-D-Ribose 5-phosphate ⇌ AMP + H+ + 5-Phospho-alpha-D-ribose 1-diphosphate in the cytosol. Phosphoribosylpyrophosphate Synthetase (EC 2.7.6.1), encoded by g.2260.peg.1442.
- alpha-D-Ribose 5-phosphate ⇌ D-ribulose 5-phosphate(2-) in the cytosol. Ribose-5-Phosphate Isomerase (EC 5.3.1.6), encoded by 553220.3.peg.938.
- D-ribulose 5-phosphate(2-) ⇌ D-xylulose 5-phosphate(2-) in the cytosol. Ribulose 5-Phosphate 3-Epimerase (EC 5.1.3.1), encoded by g.2260.peg.1106.

Genes: g.2260.peg.676, g.2260.peg.1442, g.2260.peg.1106, 553220.3.peg.938, 553220.3.peg.332, 553220.3.peg.537